Pathway: Base excision repair - Bifidobacterium breve 689b
KEGG pathway bbrv03410
Organism: Bifidobacterium breve 689b (Prokaryotes > Bacteria > Actinomycetota > Bifidobacterium)
The steps and any description are KEGG's general ones. This genome's genes are matched to them by orthology.
Class: Genetic Information Processing > Replication and repair

Base excision repair (BER) is the predominant DNA damage repair pathway for the processing of small base lesions, derived from oxidation and alkylation damages. BER is normally defined as DNA repair initiated by lesion-specific DNA glycosylases and completed by either of the two sub-pathways: short-patch BER where only one nucleotide is replaced and long-patch BER where 2-13 nucleotides are replaced. Each sub-pathway of BER relies on the formation of protein complexes that assemble at the site of the DNA lesion and facilitate repair in a coordinated fashion. This process of complex formation appears to provide an increase in specificity and efficiency to the BER pathway, thereby facilitating the maintenance of genome integrity by preventing the accumulation of highly toxic repair intermediates.

Genes:
B689b_0277: Endonuclease III [K10773; EC 3.2.2.-, 4.2.99.18]
B689b_1391: Uracil-DNA glycosylase [K03648; EC 3.2.2.27]
B689b_0475: A/G-specific adenine DNA glycosylase [K03575; EC 3.2.2.31]
B689b_1226: Exodeoxyribonuclease III [K01142; EC 3.1.11.2]
B689b_1063: Endonuclease IV [K01151; EC 3.1.21.2]
B689b_0777: DNA polymerase I [K02335; EC 2.7.7.7]
B689b_0678: NAD-dependent DNA ligase [K01972; EC 6.5.1.2]
